One subsystem of filtered-Reactions.tbl (DriesClose/Validation-PaRMMoSaHN), a genome-scale metabolic model of an organism or community that the file does not name: 15 reactions and 1 gene.

reaction | equation | compartment | EC | gene rule | PMID
Adenosine 5'-monophosphate phosphohydrolase | H2O + AMP -> Phosphate + Adenosine | cytosol | 3.1.3.5 | EGBHEG_18525 | -
Cytidine-5'-monophosphate phosphohydrolase | H2O + CMP -> Phosphate + Cytidine | cytosol | 3.1.3.5 | EGBHEG_18525 | -
Uridine 5'-monophosphate phosphohydrolase | H2O + UMP -> Phosphate + Uridine | cytosol | 3.1.3.5 | EGBHEG_18525 | -
Inosine 5'-monophosphate phosphohydrolase | H2O + IMP -> Phosphate + Inosine | cytosol | 3.1.3.5 | EGBHEG_18525 | -
Guanosine 5'-monophosphate phosphohydrolase | H2O + GMP -> Phosphate + Guanosine | cytosol | 3.1.3.5 | EGBHEG_18525 | -
Thymidylate 5'-phosphohydrolase | H2O + dTMP -> Phosphate + Thymidine | cytosol | 3.1.3.5 | EGBHEG_18525 | -
2'-Deoxycytidine 5'-monophosphate phosphohydrolase | H2O + dCMP -> Phosphate + Deoxycytidine | cytosol | 3.1.3.5 | EGBHEG_18525 | -
2'-Deoxyguanosine 5'-monophosphate phosphohydrolase | H2O + dGMP -> Phosphate + Deoxyguanosine | cytosol | 3.1.3.5 | EGBHEG_18525 | -
2'-Deoxyadenosine 5'-monophosphate phosphohydrolase | H2O + dAMP -> Phosphate + Deoxyadenosine | cytosol | 3.1.3.5 | EGBHEG_18525 | -
2'-Deoxyuridine 5'-monophosphate phosphohydrolase | H2O + dUMP -> Phosphate + Deoxyuridine | cytosol | 3.1.3.5 | EGBHEG_18525 | -
Nicotinamide ribonucleotide phosphohydrolase | H2O + Nicotinamide ribonucleotide -> Phosphate + N-Ribosylnicotinamide | cytosol | 3.1.3.5 | EGBHEG_18525 | -
Xanthosine 5'-phosphate phosphohydrolase | H2O + XMP -> Phosphate + Xanthosine | cytosol | 3.1.3.5 | EGBHEG_18525 | -
Nicotinate D-ribonucleotide phosphohydrolase | H2O + Nicotinate ribonucleotide -> Phosphate + Nicotinate D-ribonucleoside | cytosol | 3.1.3.5 | EGBHEG_18525 | -
5'-ribonucleotide phosphohydrolase | H2O + 5'-Ribonucleotide -> Phosphate + H+ + Ribonucleoside | cytosol | 3.1.3.5 | EGBHEG_18525 | -
5'-nucleotidase (dIMP) | H2O + dIMP -> Phosphate + Deoxyinosine | cytosol | 3.1.3.5 | EGBHEG_18525 | -

Subsystem: NAD salvage pathway III (to nicotinamide riboside)